model_modified (SysBioChalmers/EnzymeConstrained_humanModels): Chondroitin sulfate degradation
Organism: Homo sapiens
40 reactions and 17 genes.

- chondroitin sulfate A (GalNAc4S-GlcA) proteoglycan + H2O -> L-serine + chondroitin sulfate A (GalNAc4S-GlcA), free chain in the lysosome. HMR_7501, no gene assigned.
- chondroitin sulfate A (GalNAc4S-GlcA), free chain + H2O -> chondroitin sulfate A (GalNAc4S-GlcA), degradation product 1 + H+ + sulfate in the lysosome. HMR_7502 (EC 3.1.6.12), encoded by ARSB.
- chondroitin sulfate A (GalNAc4S-GlcA), degradation product 1 + H2O -> chondroitin sulfate A (GalNAc4S-GlcA), degradation product 2 + N-acetylgalactosamine in the lysosome. HMR_7504 (EC 3.2.1.52), encoded by HEXB or HEXD or HEXA.
- chondroitin sulfate A (GalNAc4S-GlcA), degradation product 2 + H2O -> chondroitin sulfate A (GalNAc4S-GlcA), degradation product 3 + glucuronate in the lysosome. HMR_7505 (EC 3.2.1.31), encoded by KL or GUSB.
- chondroitin sulfate A (GalNAc4S-GlcA), degradation product 3 + H2O -> chondroitin sulfate A (GalNAc4S-GlcA), degradation product 4 + H+ + sulfate in the lysosome. HMR_7506 (EC 3.1.6.12), encoded by ARSB.
- chondroitin sulfate A (GalNAc4S-GlcA), free chain + 2 H2O -> chondroitin sulfate A (GalNAc4S-GlcA), degradation product 2 + H+ + N-acetylgalactosamine + sulfate in the lysosome. HMR_7503 (EC 3.2.1.35, 3.2.1.52), encoded by HEXB or HYAL2 or HYAL4 or SPAM1 or HYAL1 or HEXD or HYAL3 or HEXA.
- chondroitin sulfate B - dermatan sulfate (IdoA2S-GalNAc4S) proteoglycan + H2O -> L-serine + chondroitin sulfate B - dermatan sulfate (IdoA2S-GalNAc4S), free chain in the lysosome. HMR_7513, no gene assigned.
- chondroitin sulfate B - dermatan sulfate (IdoA2S-GalNAc4S), free chain + H2O -> chondroitin sulfate B - dermatan sulfate (IdoA2S-GalNAc4S), degradation product 1 + H+ + sulfate in the lysosome. HMR_7514 (EC 3.1.6.12), encoded by ARSB.
- chondroitin sulfate B - dermatan sulfate (IdoA2S-GalNAc4S), degradation product 1 + H2O -> chondroitin sulfate B - dermatan sulfate (IdoA2S-GalNAc4S), degradation product 2 + N-acetylgalactosamine in the lysosome. HMR_7516 (EC 3.2.1.52), encoded by HEXB or HEXD or HEXA.
- chondroitin sulfate B - dermatan sulfate (IdoA2S-GalNAc4S), degradation product 2 + H2O -> chondroitin sulfate B - dermatan sulfate (IdoA2S-GalNAc4S), degradation product 3 + H+ + sulfate in the lysosome. HMR_7517 (EC 3.1.6.13), encoded by IDS.
- chondroitin sulfate B - dermatan sulfate (IdoA2S-GalNAc4S), degradation product 3 + H2O -> chondroitin sulfate A (GalNAc4S-GlcA), degradation product 3 + L-iduronic acid in the lysosome. HMR_7518 (EC 3.2.1.76), encoded by IDUA.
- chondroitin sulfate B - dermatan sulfate (IdoA2S-GalNAc4S), free chain + 2 H2O -> chondroitin sulfate B - dermatan sulfate (IdoA2S-GalNAc4S), degradation product 2 + H+ + N-acetylgalactosamine + sulfate in the lysosome. HMR_7515 (EC 3.2.1.35, 3.2.1.52), encoded by HEXB or HYAL2 or HYAL4 or SPAM1 or HYAL1 or HEXD or HYAL3 or HEXA.
- chondroitin sulfate C (GalNAc6S-GlcA) proteoglycan + H2O -> L-serine + chondroitin sulfate C (GalNAc6S-GlcA), free chain in the lysosome. HMR_7525, no gene assigned.
- chondroitin sulfate C (GalNAc6S-GlcA), free chain + H2O -> chondroitin sulfate C (GalNAc6S-GlcA), degradation product 1 + H+ + sulfate in the lysosome. HMR_7526 (EC 3.1.6.4, 3.2.1.18, 3.2.1.23, 3.4.16.5), encoded by CTSA or GALNS or GLB1 or NEU1.
- chondroitin sulfate C (GalNAc6S-GlcA), degradation product 1 + H2O -> chondroitin sulfate C (GalNAc6S-GlcA), degradation product 2 + N-acetylgalactosamine in the lysosome. HMR_7528 (EC 3.2.1.52), encoded by HEXB or HEXD or HEXA.
- chondroitin sulfate C (GalNAc6S-GlcA), degradation product 2 + H2O -> chondroitin sulfate C (GalNAc6S-GlcA), degradation product 3 + glucuronate in the lysosome. HMR_7529 (EC 3.2.1.31), encoded by KL or GUSB.
- chondroitin sulfate C (GalNAc6S-GlcA), degradation product 3 + H2O -> chondroitin sulfate C (GalNAc6S-GlcA), degradation product 4 + H+ + sulfate in the lysosome. HMR_7530 (EC 3.1.6.4, 3.2.1.18, 3.2.1.23, 3.4.16.5), encoded by CTSA or GALNS or GLB1 or NEU1.
- chondroitin sulfate C (GalNAc6S-GlcA), degradation product 4 + H2O -> chondroitin sulfate C (GalNAc6S-GlcA), degradation product 5 + N-acetylgalactosamine in the lysosome. HMR_7532 (EC 3.2.1.52), encoded by HEXB or HEXD or HEXA.
- chondroitin sulfate C (GalNAc6S-GlcA), degradation product 3 + 2 H2O -> chondroitin sulfate C (GalNAc6S-GlcA), degradation product 5 + H+ + N-acetylgalactosamine + sulfate in the lysosome. HMR_7531 (EC 3.2.1.52), encoded by HEXB or HEXD or HEXA.
- chondroitin sulfate C (GalNAc6S-GlcA), free chain + 2 H2O -> chondroitin sulfate C (GalNAc6S-GlcA), degradation product 2 + H+ + N-acetylgalactosamine + sulfate in the lysosome. HMR_7527 (EC 3.2.1.52), encoded by HEXB or HEXD or HEXA.
- chondroitin sulfate D (GlcNAc6S-GlcA2S) proteoglycan + H2O -> L-serine + chondroitin sulfate D (GlcNAc6S-GlcA2S), free chain in the lysosome. HMR_7541, no gene assigned.
- chondroitin sulfate D (GlcNAc6S-GlcA2S), free chain + H2O -> chondroitin sulfate D (GlcNAc6S-GlcA2S), degradation product 1 + H+ + sulfate in the lysosome. HMR_7542 (EC 3.1.6.4, 3.2.1.18, 3.2.1.23, 3.4.16.5), encoded by CTSA or GALNS or GLB1 or NEU1.
- chondroitin sulfate D (GlcNAc6S-GlcA2S), degradation product 1 + H2O -> chondroitin sulfate D (GlcNAc6S-GlcA2S), degradation product 2 + N-acetylgalactosamine in the lysosome. HMR_7544 (EC 3.2.1.52), encoded by HEXB or HEXD or HEXA.
- chondroitin sulfate D (GlcNAc6S-GlcA2S), degradation product 2 + H2O -> chondroitin sulfate D (GlcNAc6S-GlcA2S), degradation product 3 + H+ + sulfate in the lysosome. HMR_7545, no gene assigned.
- chondroitin sulfate D (GlcNAc6S-GlcA2S), degradation product 3 + H2O -> chondroitin sulfate D (GlcNAc6S-GlcA2S), degradation product 4 + glucuronate in the lysosome. HMR_7546 (EC 3.2.1.31), encoded by KL or GUSB.
- chondroitin sulfate D (GlcNAc6S-GlcA2S), degradation product 4 + H2O -> chondroitin sulfate D (GlcNAc6S-GlcA2S), degradation product 5 + H+ + sulfate in the lysosome. HMR_7547 (EC 3.1.6.4, 3.2.1.18, 3.2.1.23, 3.4.16.5), encoded by CTSA or GALNS or GLB1 or NEU1.
- chondroitin sulfate D (GlcNAc6S-GlcA2S), degradation product 5 + H2O -> chondroitin sulfate D (GlcNAc6S-GlcA2S), degradation product 6 + N-acetylgalactosamine in the lysosome. HMR_7549 (EC 3.2.1.52), encoded by HEXB or HEXD or HEXA.
- chondroitin sulfate D (GlcNAc6S-GlcA2S), degradation product 4 + 2 H2O -> chondroitin sulfate D (GlcNAc6S-GlcA2S), degradation product 6 + H+ + N-acetylgalactosamine + sulfate in the lysosome. HMR_7548 (EC 3.2.1.52), encoded by HEXB or HEXD or HEXA.
- chondroitin sulfate D (GlcNAc6S-GlcA2S), free chain + 2 H2O -> chondroitin sulfate D (GlcNAc6S-GlcA2S), degradation product 2 + H+ + N-acetylgalactosamine + sulfate in the lysosome. HMR_7543 (EC 3.2.1.52), encoded by HEXB or HEXD or HEXA.
- chondroitin sulfate E (GalNAc4,6diS-GlcA) proteoglycan + H2O -> L-serine + chondroitin sulfate E (GalNAc4,6diS-GlcA), free chain in the lysosome. HMR_7557, no gene assigned.
- chondroitin sulfate E (GalNAc4,6diS-GlcA), free chain + H2O -> chondroitin sulfate E (GalNAc4,6diS-GlcA), degradation product 1 + H+ + sulfate in the lysosome. HMR_7558 (EC 3.1.6.12), encoded by ARSB.
- chondroitin sulfate E (GalNAc4,6diS-GlcA), degradation product 1 + H2O -> chondroitin sulfate E (GalNAc4,6diS-GlcA), degradation product 2 + H+ + sulfate in the lysosome. HMR_7560 (EC 3.1.6.4, 3.2.1.18, 3.2.1.23, 3.4.16.5), encoded by CTSA or GALNS or GLB1 or NEU1.
- chondroitin sulfate E (GalNAc4,6diS-GlcA), degradation product 2 + H2O -> chondroitin sulfate E (GalNAc4,6diS-GlcA), degradation product 3 + N-acetylgalactosamine in the lysosome. HMR_7561 (EC 3.2.1.52), encoded by HEXB or HEXD or HEXA.
- chondroitin sulfate E (GalNAc4,6diS-GlcA), degradation product 3 + H2O -> chondroitin sulfate E (GalNAc4,6diS-GlcA), degradation product 4 + glucuronate in the lysosome. HMR_7562 (EC 3.2.1.31), encoded by KL or GUSB.
- chondroitin sulfate E (GalNAc4,6diS-GlcA), degradation product 4 + 3 H2O -> chondroitin sulfate E (GalNAc4,6diS-GlcA), degradation product 7 + 2 H+ + N-acetylgalactosamine + 2 sulfate in the lysosome. HMR_7563 (EC 3.2.1.52), encoded by HEXB or HEXD or HEXA.
- chondroitin sulfate E (GalNAc4,6diS-GlcA), degradation product 7 + 5 H2O -> D-xylose + 2 galactose + glucuronate + 2 H+ + 2 sulfate in the lysosome. HMR_7567, no gene assigned.
- chondroitin sulfate E (GalNAc4,6diS-GlcA), degradation product 4 + H2O -> chondroitin sulfate E (GalNAc4,6diS-GlcA), degradation product 5 + H+ + sulfate in the lysosome. HMR_7564 (EC 3.1.6.12), encoded by ARSB.
- chondroitin sulfate E (GalNAc4,6diS-GlcA), degradation product 5 + H2O -> chondroitin sulfate E (GalNAc4,6diS-GlcA), degradation product 6 + H+ + sulfate in the lysosome. HMR_7565 (EC 3.4.16.5, 3.2.1.35, 3.1.6.4, 3.2.1.23), encoded by CTSA or HYAL2 or HYAL4 or SPAM1 or HYAL1 or GALNS or GLB1 or HYAL3.
- chondroitin sulfate E (GalNAc4,6diS-GlcA), degradation product 6 + H2O -> chondroitin sulfate E (GalNAc4,6diS-GlcA), degradation product 7 + N-acetylgalactosamine in the lysosome. HMR_7566 (EC 3.2.1.52), encoded by HEXB or HEXD or HEXA.
- chondroitin sulfate E (GalNAc4,6diS-GlcA), free chain + 3 H2O -> chondroitin sulfate E (GalNAc4,6diS-GlcA), degradation product 3 + 2 H+ + N-acetylgalactosamine + 2 sulfate in the lysosome. HMR_7559 (EC 3.2.1.35, 3.2.1.52), encoded by HEXB or HYAL2 or HYAL4 or SPAM1 or HYAL1 or HEXD or HYAL3 or HEXA.

Genes: ARSB, HEXB, HYAL2, HYAL4, SPAM1, HYAL1, HEXD, HYAL3, HEXA, KL, GUSB, IDS, IDUA, CTSA, GALNS, GLB1, NEU1